Transport reactions in Homo sapiens (part 16 of 21)
Subsystem of blankName (saracardoso/Metabolic_Models), a genome-scale metabolic model of Homo sapiens. It holds 4034 reactions and 586 genes.

- H+ [extracellular] + Leucyl-Aspartyl-Lysine [extracellular] -> H+ [cytosol] + Leucyl-Aspartyl-Lysine [cytosol]. Transport of LeuAspLys, Extracellular, encoded by SLC15A1 or SLC15A2. Closed in the default model.
- H+ [extracellular] + Leucyl-Leucyl-Tryptophan [extracellular] -> H+ [cytosol] + Leucyl-Leucyl-Tryptophan [cytosol]. Transport of LeuLeuTrp, Extracellular, encoded by SLC15A1 or SLC15A2. Closed in the default model.
- H+ [extracellular] + Leucyl-Proline [extracellular] -> H+ [cytosol] + Leucyl-Proline [cytosol]. Transport of LeuPro, Extracellular, encoded by SLC15A1 or SLC15A2. Closed in the default model.
- H+ [extracellular] + Leucyl-Prolyl-Arginine [extracellular] -> H+ [cytosol] + Leucyl-Prolyl-Arginine [cytosol]. Transport of LeuProArg, Extracellular, encoded by SLC15A1 or SLC15A2. Closed in the default model.
- H+ [extracellular] + Leucyl-Seryl-Tryptophan [extracellular] -> H+ [cytosol] + Leucyl-Seryl-Tryptophan [cytosol]. Transport of LeuSerTrp, Extracellular, encoded by SLC15A1 or SLC15A2. Closed in the default model.
- H+ [extracellular] + Leucyl-Tryptophan [extracellular] -> H+ [cytosol] + Leucyl-Tryptophan [cytosol]. Transport of LeuTrp, Extracellular, encoded by SLC15A1 or SLC15A2. Closed in the default model.
- H+ [extracellular] + Leucyl-Tryptophanyl-Arginine [extracellular] -> H+ [cytosol] + Leucyl-Tryptophanyl-Arginine [cytosol]. Transport of LeuTrpArg, Extracellular, encoded by SLC15A1 or SLC15A2. Closed in the default model.
- H+ [extracellular] + Leucyl-Tyrosyl-Tyrosine [extracellular] -> H+ [cytosol] + Leucyl-Tyrosyl-Tyrosine [cytosol]. Transport of Leutyrtyr, Extracellular, encoded by SLC15A1 or SLC15A2. Closed in the default model.
- H+ [extracellular] + Leucyl-Valine [extracellular] -> H+ [cytosol] + Leucyl-Valine [cytosol]. Transport of LeuVal, Extracellular, encoded by SLC15A1 or SLC15A2. Closed in the default model.
- H+ [extracellular] + Lysyl-Arginyl-Leucine [extracellular] -> H+ [cytosol] + Lysyl-Arginyl-Leucine [cytosol]. Transport of LysArgLeu, Extracellular, encoded by SLC15A1 or SLC15A2. Closed in the default model.
- H+ [extracellular] + Lysyl-Cysteinyl-Histidine [extracellular] -> H+ [cytosol] + Lysyl-Cysteinyl-Histidine [cytosol]. Transport of LysCysHis, Extracellular, encoded by SLC15A1 or SLC15A2. Closed in the default model.
- H+ [extracellular] + Lysyl-Glutaminyl-Phenylalanine [extracellular] -> H+ [cytosol] + Lysyl-Glutaminyl-Phenylalanine [cytosol]. Transport of LysGlnPhe, Extracellular, encoded by SLC15A1 or SLC15A2. Closed in the default model.
- H+ [extracellular] + Lysyl-Glutamyl-Glutamate [extracellular] -> H+ [cytosol] + Lysyl-Glutamyl-Glutamate [cytosol]. Transport of LysGluGlu, Extracellular, encoded by SLC15A1 or SLC15A2. Closed in the default model.
- H+ [extracellular] + Lysyl-Lysyl-Lysine [extracellular] -> H+ [cytosol] + Lysyl-Lysyl-Lysine [cytosol]. Transport of LysLysLys, Extracellular, encoded by SLC15A1 or SLC15A2. Closed in the default model.
- H+ [extracellular] + Lysyl-Phenylalanyl-Isoleucine [extracellular] -> H+ [cytosol] + Lysyl-Phenylalanyl-Isoleucine [cytosol]. Transport of LysPheIle, Extracellular, encoded by SLC15A1 or SLC15A2. Closed in the default model.
- H+ [extracellular] + Lysyl-Tryptophanyl-Arginine [extracellular] -> H+ [cytosol] + Lysyl-Tryptophanyl-Arginine [cytosol]. Transport of LysTrpArg, Extracellular, encoded by SLC15A1 or SLC15A2. Closed in the default model.
- H+ [extracellular] + Lysyl-Tyrosyl-Isoleucine [extracellular] -> H+ [cytosol] + Lysyl-Tyrosyl-Isoleucine [cytosol]. Transport of LystyrIle, Extracellular, encoded by SLC15A1 or SLC15A2. Closed in the default model.
- H+ [extracellular] + Lysyl-Valyl-Phenylalanine [extracellular] -> H+ [cytosol] + Lysyl-Valyl-Phenylalanine [cytosol]. Transport of LysValPhe, Extracellular, encoded by SLC15A1 or SLC15A2. Closed in the default model.
- H+ [extracellular] + Lysyl-Valyl-Tryptophan [extracellular] -> H+ [cytosol] + Lysyl-Valyl-Tryptophan [cytosol]. Transport of LysValTrp, Extracellular, encoded by SLC15A1 or SLC15A2. Closed in the default model.
- H+ [extracellular] + Methionyl-Arginyl-Leucine [extracellular] -> H+ [cytosol] + Methionyl-Arginyl-Leucine [cytosol]. Transport of MetArgLeu, Extracellular, encoded by SLC15A1 or SLC15A2. Closed in the default model.
- H+ [extracellular] + Methionyl-Asparaginyl-Tyrosine [extracellular] -> H+ [cytosol] + Methionyl-Asparaginyl-Tyrosine [cytosol]. Transport of MetAsntyr, Extracellular, encoded by SLC15A1 or SLC15A2. Closed in the default model.
- H+ [extracellular] + Methionyl-Glutaminyl-Tyrosine [extracellular] -> H+ [cytosol] + Methionyl-Glutaminyl-Tyrosine [cytosol]. Transport of MetGlntyr, Extracellular, encoded by SLC15A1 or SLC15A2. Closed in the default model.
- H+ [extracellular] + Methionyl-Glycyl-Arginine [extracellular] -> H+ [cytosol] + Methionyl-Glycyl-Arginine [cytosol]. Transport of MetGlyArg, Extracellular, encoded by SLC15A1 or SLC15A2. Closed in the default model.
- H+ [extracellular] + Methionyl-Histidyl-Lysine [extracellular] -> H+ [cytosol] + Methionyl-Histidyl-Lysine [cytosol]. Transport of MetHisLys, Extracellular, encoded by SLC15A1 or SLC15A2. Closed in the default model.
- H+ [extracellular] + Methionyl-Methionyl-Isoleucine [extracellular] -> H+ [cytosol] + Methionyl-Methionyl-Isoleucine [cytosol]. Transport of MetMetIle, Extracellular, encoded by SLC15A1 or SLC15A2. Closed in the default model.
- H+ [extracellular] + Methionyl-Phenylalanyl-Arginine [extracellular] -> H+ [cytosol] + Methionyl-Phenylalanyl-Arginine [cytosol]. Transport of MetPheArg, Extracellular, encoded by SLC15A1 or SLC15A2. Closed in the default model.
- H+ [extracellular] + Methionyl-Tryptophanyl-Phenylalanine [extracellular] -> H+ [cytosol] + Methionyl-Tryptophanyl-Phenylalanine [cytosol]. Transport of MetTrpPhe, Extracellular, encoded by SLC15A1 or SLC15A2. Closed in the default model.
- H+ [extracellular] + Phenylalanyl-Asparaginyl-Methionine [extracellular] -> H+ [cytosol] + Phenylalanyl-Asparaginyl-Methionine [cytosol]. Transport of PheAsnMet, Extracellular, encoded by SLC15A1 or SLC15A2. Closed in the default model.
- H+ [extracellular] + Phenylalanyl-Aspartate [extracellular] -> H+ [cytosol] + Phenylalanyl-Aspartate [cytosol]. Transport of PheAsp, Extracellular, encoded by SLC15A1 or SLC15A2. Closed in the default model.
- H+ [extracellular] + Phenylalanyl-Glutaminyl-Phenylalanine [extracellular] -> H+ [cytosol] + Phenylalanyl-Glutaminyl-Phenylalanine [cytosol]. Transport of PheGlnPhe, Extracellular, encoded by SLC15A1 or SLC15A2. Closed in the default model.
- H+ [extracellular] + Phenylalanyl-Leucine [extracellular] -> H+ [cytosol] + Phenylalanyl-Leucine [cytosol]. Transport of PheLeu, Extracellular, encoded by SLC15A1 or SLC15A2. Closed in the default model.
- H+ [extracellular] + Phenylalanyl-Leucyl-Aspartate [extracellular] -> H+ [cytosol] + Phenylalanyl-Leucyl-Aspartate [cytosol]. Transport of PheLeuAsp, Extracellular, encoded by SLC15A1 or SLC15A2. Closed in the default model.
- H+ [extracellular] + Phenylalanyl-Leucyl-Histidine [extracellular] -> H+ [cytosol] + Phenylalanyl-Leucyl-Histidine [cytosol]. Transport of PheLeuHis, Extracellular, encoded by SLC15A1 or SLC15A2. Closed in the default model.
- H+ [extracellular] + Phenylalanyl-Lysyl-Alanine [extracellular] -> H+ [cytosol] + Phenylalanyl-Lysyl-Alanine [cytosol]. Transport of PheLysAla, Extracellular, encoded by SLC15A1 or SLC15A2. Closed in the default model.
- H+ [extracellular] + Phenylalanyl-Lysyl-Proline [extracellular] -> H+ [cytosol] + Phenylalanyl-Lysyl-Proline [cytosol]. Transport of PheLysPro, Extracellular, encoded by SLC15A1 or SLC15A2. Closed in the default model.
- H+ [extracellular] + Phenylalanyl-Phenylalanine [extracellular] -> H+ [cytosol] + Phenylalanyl-Phenylalanine [cytosol]. Transport of PhePhe, Extracellular, encoded by SLC15A1 or SLC15A2. Closed in the default model.
- H+ [extracellular] + Phenylalanyl-Phenylalaninyl-Asparagine [extracellular] -> H+ [cytosol] + Phenylalanyl-Phenylalaninyl-Asparagine [cytosol]. Transport of PhePheAsn, Extracellular, encoded by SLC15A1 or SLC15A2. Closed in the default model.
- H+ [extracellular] + Phenylalanyl-Phenylalaninyl-Threonine [extracellular] -> H+ [cytosol] + Phenylalanyl-Phenylalaninyl-Threonine [cytosol]. Transport of PhePheThr, Extracellular, encoded by SLC15A1 or SLC15A2. Closed in the default model.
- H+ [extracellular] + Phenylalanyl-Prolyl-Arginine [extracellular] -> H+ [cytosol] + Phenylalanyl-Prolyl-Arginine [cytosol]. Transport of PheProArg, Extracellular, encoded by SLC15A1 or SLC15A2. Closed in the default model.
- H+ [extracellular] + Phenylalanyl-Seryl-Tryptophan [extracellular] -> H+ [cytosol] + Phenylalanyl-Seryl-Tryptophan [cytosol]. Transport of PheSerTrp, Extracellular, encoded by SLC15A1 or SLC15A2. Closed in the default model.
- H+ [extracellular] + Phenylalanyl-Threonyl-Lysine [extracellular] -> H+ [cytosol] + Phenylalanyl-Threonyl-Lysine [cytosol]. Transport of PheThrLys, Extracellular, encoded by SLC15A1 or SLC15A2. Closed in the default model.
- H+ [extracellular] + Phenylalanyl-Tryptophanyl-Leucine [extracellular] -> H+ [cytosol] + Phenylalanyl-Tryptophanyl-Leucine [cytosol]. Transport of PheTrpLeu, Extracellular, encoded by SLC15A1 or SLC15A2. Closed in the default model.
- H+ [extracellular] + Phenylalanyl-Tyrosine [extracellular] -> H+ [cytosol] + Phenylalanyl-Tyrosine [cytosol]. Transport of Phetyr, Extracellular, encoded by SLC15A1 or SLC15A2. Closed in the default model.
- H+ [extracellular] + Phenylalanyl-Tyrosinyl-Glutamine [extracellular] -> H+ [cytosol] + Phenylalanyl-Tyrosinyl-Glutamine [cytosol]. Transport of PhetyrGln, Extracellular, encoded by SLC15A1 or SLC15A2. Closed in the default model.
- H+ [extracellular] + Phenylalanyl-Tyrosinyl-Lysine [extracellular] -> H+ [cytosol] + Phenylalanyl-Tyrosinyl-Lysine [cytosol]. Transport of PhetyrLys, Extracellular, encoded by SLC15A1 or SLC15A2. Closed in the default model.
- H+ [extracellular] + Prolyl-Arginyl-Aspartate [extracellular] -> H+ [cytosol] + Prolyl-Arginyl-Aspartate [cytosol]. Transport of ProArgAsp, Extracellular, encoded by SLC15A1 or SLC15A2. Closed in the default model.
- H+ [extracellular] + Prolyl-Arginyl-Cysteine [extracellular] -> H+ [cytosol] + Prolyl-Arginyl-Cysteine [cytosol]. Transport of ProArgCys, Extracellular, encoded by SLC15A1 or SLC15A2. Closed in the default model.
- H+ [extracellular] + Prolyl-Asparaginyl-Cysteine [extracellular] -> H+ [cytosol] + Prolyl-Asparaginyl-Cysteine [cytosol]. Transport of ProAsnCys, Extracellular, encoded by SLC15A1 or SLC15A2. Closed in the default model.
- H+ [extracellular] + Prolyl-Cysteine [extracellular] -> H+ [cytosol] + Prolyl-Cysteine [cytosol]. Transport of ProCys, Extracellular, encoded by SLC15A1 or SLC15A2. Closed in the default model.
- H+ [extracellular] + Prolyl-Glutaminyl-Proline [extracellular] -> H+ [cytosol] + Prolyl-Glutaminyl-Proline [cytosol]. Transport of ProGlnPro, Extracellular, encoded by SLC15A1 or SLC15A2. Closed in the default model.
- H+ [extracellular] + Prolyl-Glutamatsyl-Lysine [extracellular] -> H+ [cytosol] + Prolyl-Glutamatsyl-Lysine [cytosol]. Transport of ProGluLys, Extracellular, encoded by SLC15A1 or SLC15A2. Closed in the default model.
- H+ [extracellular] + Prolyl-Histidine [extracellular] -> H+ [cytosol] + Prolyl-Histidine [cytosol]. Transport of ProHis, Extracellular, encoded by SLC15A1 or SLC15A2. Closed in the default model.
- H+ [extracellular] + Prolyl-Histidyl-Tyrosine [extracellular] -> H+ [cytosol] + Prolyl-Histidyl-Tyrosine [cytosol]. Transport of ProHistyr, Extracellular, encoded by SLC15A1 or SLC15A2. Closed in the default model.
- H+ [extracellular] + Prolyl-Leucyl-Arginine [extracellular] -> H+ [cytosol] + Prolyl-Leucyl-Arginine [cytosol]. Transport of ProLeuArg, Extracellular, encoded by SLC15A1 or SLC15A2. Closed in the default model.
- H+ [extracellular] + Prolyl-Lysyl-Proline [extracellular] -> H+ [cytosol] + Prolyl-Lysyl-Proline [cytosol]. Transport of ProLysPro, Extracellular, encoded by SLC15A1 or SLC15A2. Closed in the default model.
- H+ [extracellular] + Prolyl-Phenylalanine [extracellular] -> H+ [cytosol] + Prolyl-Phenylalanine [cytosol]. Transport of ProPhe, Extracellular, encoded by SLC15A1 or SLC15A2. Closed in the default model.
- H+ [extracellular] + Prolyl-Prolyl-Arginine [extracellular] -> H+ [cytosol] + Prolyl-Prolyl-Arginine [cytosol]. Transport of ProProArg, Extracellular, encoded by SLC15A1 or SLC15A2. Closed in the default model.
- H+ [extracellular] + Prolyl-Prolyl-Proline [extracellular] -> H+ [cytosol] + Prolyl-Prolyl-Proline [cytosol]. Transport of ProProPro, Extracellular, encoded by SLC15A1 or SLC15A2. Closed in the default model.
- H+ [extracellular] + Prolyl-Tryptophanyl-Lysine [extracellular] -> H+ [cytosol] + Prolyl-Tryptophanyl-Lysine [cytosol]. Transport of ProTrpLys, Extracellular, encoded by SLC15A1 or SLC15A2. Closed in the default model.
- H+ [extracellular] + Prolyl-Tryptophanyl-Threonine [extracellular] -> H+ [cytosol] + Prolyl-Tryptophanyl-Threonine [cytosol]. Transport of ProTrpThr, Extracellular, encoded by SLC15A1 or SLC15A2. Closed in the default model.
- H+ [extracellular] + Prolyl-Valyl-Glutamine [extracellular] -> H+ [cytosol] + Prolyl-Valyl-Glutamine [cytosol]. Transport of ProValGln, Extracellular, encoded by SLC15A1 or SLC15A2. Closed in the default model.
- H+ [extracellular] + Seryl-Arginyl-Alanine [extracellular] -> H+ [cytosol] + Seryl-Arginyl-Alanine [cytosol]. Transport of SerArgAla, Extracellular, encoded by SLC15A1 or SLC15A2. Closed in the default model.
- H+ [extracellular] + Seryl-Arginyl-Tryptophan [extracellular] -> H+ [cytosol] + Seryl-Arginyl-Tryptophan [cytosol]. Transport of SerArgTrp, Extracellular, encoded by SLC15A1 or SLC15A2. Closed in the default model.
- H+ [extracellular] + Seryl-Cysteinyl-Arginine [extracellular] -> H+ [cytosol] + Seryl-Cysteinyl-Arginine [cytosol]. Transport of SerCysArg, Extracellular, encoded by SLC15A1 or SLC15A2. Closed in the default model.
- H+ [extracellular] + Seryl-Glycyl-Glutamate [extracellular] -> H+ [cytosol] + Seryl-Glycyl-Glutamate [cytosol]. Transport of SerGlyGlu, Extracellular, encoded by SLC15A1 or SLC15A2. Closed in the default model.
- H+ [extracellular] + Seryl-Lysyl-Histidine [extracellular] -> H+ [cytosol] + Seryl-Lysyl-Histidine [cytosol]. Transport of SerLysHis, Extracellular, encoded by SLC15A1 or SLC15A2. Closed in the default model.
- H+ [extracellular] + Seryl-Phenylalanyl-Lysine [extracellular] -> H+ [cytosol] + Seryl-Phenylalanyl-Lysine [cytosol]. Transport of SerPheLys, Extracellular, encoded by SLC15A1 or SLC15A2. Closed in the default model.
- H+ [extracellular] + Seryl-Tryptophanyl-Histidine [extracellular] -> H+ [cytosol] + Seryl-Tryptophanyl-Histidine [cytosol]. Transport of SerTrpHis, Extracellular, encoded by SLC15A1 or SLC15A2. Closed in the default model.
- H+ [extracellular] + Threonyl-Arginyl-Tyrosine [extracellular] -> H+ [cytosol] + Threonyl-Arginyl-Tyrosine [cytosol]. Transport of ThrArgtyr, Extracellular, encoded by SLC15A1 or SLC15A2. Closed in the default model.
- H+ [extracellular] + Threonyl-Asparaginyl-Tyrosine [extracellular] -> H+ [cytosol] + Threonyl-Asparaginyl-Tyrosine [cytosol]. Transport of ThrAsntyr, Extracellular, encoded by SLC15A1 or SLC15A2. Closed in the default model.
- H+ [extracellular] + Threonyl-Glutaminyl-Glutamate [extracellular] -> H+ [cytosol] + Threonyl-Glutaminyl-Glutamate [cytosol]. Transport of ThrGlnGlu, Extracellular, encoded by SLC15A1 or SLC15A2. Closed in the default model.
- H+ [extracellular] + Threonyl-Glutaminyl-Tyrosine [extracellular] -> H+ [cytosol] + Threonyl-Glutaminyl-Tyrosine [cytosol]. Transport of ThrGlntyr, Extracellular, encoded by SLC15A1 or SLC15A2. Closed in the default model.
- H+ [extracellular] + Threonyl-Histidinyl-Histidine [extracellular] -> H+ [cytosol] + Threonyl-Histidinyl-Histidine [cytosol]. Transport of ThrHisHis, Extracellular, encoded by SLC15A1 or SLC15A2. Closed in the default model.
- H+ [extracellular] + Threonyl-Isoleucyl-Arginine [extracellular] -> H+ [cytosol] + Threonyl-Isoleucyl-Arginine [cytosol]. Transport of ThrIleArg, Extracellular, encoded by SLC15A1 or SLC15A2. Closed in the default model.
- H+ [extracellular] + Threonyl-Methionyl-Arginine [extracellular] -> H+ [cytosol] + Threonyl-Methionyl-Arginine [cytosol]. Transport of ThrMetArg, Extracellular, encoded by SLC15A1 or SLC15A2. Closed in the default model.
- H+ [extracellular] + Threonyl-Phenylalanyl-Arginine [extracellular] -> H+ [cytosol] + Threonyl-Phenylalanyl-Arginine [cytosol]. Transport of ThrPheArg, Extracellular, encoded by SLC15A1 or SLC15A2. Closed in the default model.
- H+ [extracellular] + Threonyl-Seryl-Arginine [extracellular] -> H+ [cytosol] + Threonyl-Seryl-Arginine [cytosol]. Transport of ThrSerArg, Extracellular, encoded by SLC15A1 or SLC15A2. Closed in the default model.
- H+ [extracellular] + Threonyl-Threonyl-Arginine [extracellular] -> H+ [cytosol] + Threonyl-Threonyl-Arginine [cytosol]. Transport of ThrThrArg, Extracellular, encoded by SLC15A1 or SLC15A2. Closed in the default model.
- H+ [extracellular] + Threonyl-Tyrosyl-Methionine [extracellular] -> H+ [cytosol] + Threonyl-Tyrosyl-Methionine [cytosol]. Transport of ThrtyrMet, Extracellular, encoded by SLC15A1 or SLC15A2. Closed in the default model.
- H+ [extracellular] + Tryptophanyl-Alanyl-Proline [extracellular] -> H+ [cytosol] + Tryptophanyl-Alanyl-Proline [cytosol]. Transport of TrpAlaPro, Extracellular, encoded by SLC15A1 or SLC15A2. Closed in the default model.
- H+ [extracellular] + Tryptophanyl-Arginyl-Alanine [extracellular] -> H+ [cytosol] + Tryptophanyl-Arginyl-Alanine [cytosol]. Transport of TrpArgAla, Extracellular, encoded by SLC15A1 or SLC15A2. Closed in the default model.
- H+ [extracellular] + Tryptophanyl-Aspartyl-Aspartate [extracellular] -> H+ [cytosol] + Tryptophanyl-Aspartyl-Aspartate [cytosol]. Transport of TrpAspAsp, Extracellular, encoded by SLC15A1 or SLC15A2. Closed in the default model.
- H+ [extracellular] + Tryptophanyl-Glutaminyl-Glutamine [extracellular] -> H+ [cytosol] + Tryptophanyl-Glutaminyl-Glutamine [cytosol]. Transport of TrpGlnGln, Extracellular, encoded by SLC15A1 or SLC15A2. Closed in the default model.
- H+ [extracellular] + Tryptophanyl-Glutamyl-Glycine [extracellular] -> H+ [cytosol] + Tryptophanyl-Glutamyl-Glycine [cytosol]. Transport of TrpGluGly, Extracellular, encoded by SLC15A1 or SLC15A2. Closed in the default model.
- H+ [extracellular] + Tryptophanyl-Glutamyl-Leucine [extracellular] -> H+ [cytosol] + Tryptophanyl-Glutamyl-Leucine [cytosol]. Transport of TrpGluLeu, Extracellular, encoded by SLC15A1 or SLC15A2. Closed in the default model.
- H+ [extracellular] + Tryptophanyl-Glutamyl-Proline [extracellular] -> H+ [cytosol] + Tryptophanyl-Glutamyl-Proline [cytosol]. Transport of TrpGluPro, Extracellular, encoded by SLC15A1 or SLC15A2. Closed in the default model.
- H+ [extracellular] + Tryptophanyl-Glutamyl-Tyrosine [extracellular] -> H+ [cytosol] + Tryptophanyl-Glutamyl-Tyrosine [cytosol]. Transport of TrpGlutyr, Extracellular, encoded by SLC15A1 or SLC15A2. Closed in the default model.
- H+ [extracellular] + Tryptophanyl-Glycyl-Leucine [extracellular] -> H+ [cytosol] + Tryptophanyl-Glycyl-Leucine [cytosol]. Transport of TrpGlyLeu, Extracellular, encoded by SLC15A1 or SLC15A2. Closed in the default model.
- H+ [extracellular] + Tryptophanyl-Glycyl-Phenylalanine [extracellular] -> H+ [cytosol] + Tryptophanyl-Glycyl-Phenylalanine [cytosol]. Transport of TrpGlyPhe, Extracellular, encoded by SLC15A1 or SLC15A2. Closed in the default model.
- H+ [extracellular] + Tryptophanyl-Glycyl-Valine [extracellular] -> H+ [cytosol] + Tryptophanyl-Glycyl-Valine [cytosol]. Transport of TrpGlyVal, Extracellular, encoded by SLC15A1 or SLC15A2. Closed in the default model.
- H+ [extracellular] + Tryptophanyl-Histidyl-Methionine [extracellular] -> H+ [cytosol] + Tryptophanyl-Histidyl-Methionine [cytosol]. Transport of TrpHisMet, Extracellular, encoded by SLC15A1 or SLC15A2. Closed in the default model.
- H+ [extracellular] + Tryptophanyl-Isoleucyl-Lysine [extracellular] -> H+ [cytosol] + Tryptophanyl-Isoleucyl-Lysine [cytosol]. Transport of TrpIleLys, Extracellular, encoded by SLC15A1 or SLC15A2. Closed in the default model.
- H+ [extracellular] + Tryptophanyl-Isoleucyl-Tryptophan [extracellular] -> H+ [cytosol] + Tryptophanyl-Isoleucyl-Tryptophan [cytosol]. Transport of TrpIleTrp, Extracellular, encoded by SLC15A1 or SLC15A2. Closed in the default model.
- H+ [extracellular] + Tryptophanyl-Leucyl-Valine [extracellular] -> H+ [cytosol] + Tryptophanyl-Leucyl-Valine [cytosol]. Transport of TrpLeuVal, Extracellular, encoded by SLC15A1 or SLC15A2. Closed in the default model.
- H+ [extracellular] + Tryptophanyl-Lysine [extracellular] -> H+ [cytosol] + Tryptophanyl-Lysine [cytosol]. Transport of TrpLys, Extracellular, encoded by SLC15A1 or SLC15A2. Closed in the default model.
- H+ [extracellular] + Tryptophanyl-Methionyl-Arginine [extracellular] -> H+ [cytosol] + Tryptophanyl-Methionyl-Arginine [cytosol]. Transport of TrpMetArg, Extracellular, encoded by SLC15A1 or SLC15A2. Closed in the default model.
- H+ [extracellular] + Tryptophanyl-Methionyl-Valine [extracellular] -> H+ [cytosol] + Tryptophanyl-Methionyl-Valine [cytosol]. Transport of TrpMetVal, Extracellular, encoded by SLC15A1 or SLC15A2. Closed in the default model.
- H+ [extracellular] + Tryptophanyl-Phenylalanine [extracellular] -> H+ [cytosol] + Tryptophanyl-Phenylalanine [cytosol]. Transport of TrpPhe, Extracellular, encoded by SLC15A1 or SLC15A2. Closed in the default model.
- H+ [extracellular] + Tryptophanyl-Prolyl-Glycine [extracellular] -> H+ [cytosol] + Tryptophanyl-Prolyl-Glycine [cytosol]. Transport of TrpProGly, Extracellular, encoded by SLC15A1 or SLC15A2. Closed in the default model.
- H+ [extracellular] + Tryptophanyl-Prolyl-Leucine [extracellular] -> H+ [cytosol] + Tryptophanyl-Prolyl-Leucine [cytosol]. Transport of TrpProLeu, Extracellular, encoded by SLC15A1 or SLC15A2. Closed in the default model.
- H+ [extracellular] + Tryptophanyl-Prolyl-Valine [extracellular] -> H+ [cytosol] + Tryptophanyl-Prolyl-Valine [cytosol]. Transport of TrpProVal, Extracellular, encoded by SLC15A1 or SLC15A2. Closed in the default model.
- H+ [extracellular] + Tryptophanyl-Seryl-Tyrosine [extracellular] -> H+ [cytosol] + Tryptophanyl-Seryl-Tyrosine [cytosol]. Transport of TrpSertyr, Extracellular, encoded by SLC15A1 or SLC15A2. Closed in the default model.
- H+ [extracellular] + Tryptophanyl-Threonyl-Glutamate [extracellular] -> H+ [cytosol] + Tryptophanyl-Threonyl-Glutamate [cytosol]. Transport of TrpThrGlu, Extracellular, encoded by SLC15A1 or SLC15A2. Closed in the default model.
- H+ [extracellular] + Tryptophanyl-Threonyl-Isoleucine [extracellular] -> H+ [cytosol] + Tryptophanyl-Threonyl-Isoleucine [cytosol]. Transport of TrpThrIle, Extracellular, encoded by SLC15A1 or SLC15A2. Closed in the default model.
- H+ [extracellular] + Tryptophanyl-Threonyl-Tyrosine [extracellular] -> H+ [cytosol] + Tryptophanyl-Threonyl-Tyrosine [cytosol]. Transport of TrpThrtyr, Extracellular, encoded by SLC15A1 or SLC15A2. Closed in the default model.
- H+ [extracellular] + Tryptophanyl-Tyrosyl-Glutamine [extracellular] -> H+ [cytosol] + Tryptophanyl-Tyrosyl-Glutamine [cytosol]. Transport of TrptyrGln, Extracellular, encoded by SLC15A1 or SLC15A2. Closed in the default model.
- H+ [extracellular] + Tryptophanyl-Tyrosyl-Tyrosine [extracellular] -> H+ [cytosol] + Tryptophanyl-Tyrosyl-Tyrosine [cytosol]. Transport of Trptyrtyr, Extracellular, encoded by SLC15A1 or SLC15A2. Closed in the default model.
- H+ [extracellular] + Tryptophanyl-Valyl-Aspartate [extracellular] -> H+ [cytosol] + Tryptophanyl-Valyl-Aspartate [cytosol]. Transport of TrpValAsp, Extracellular, encoded by SLC15A1 or SLC15A2. Closed in the default model.
- H+ [extracellular] + Tyrosyl-Alanine [extracellular] -> H+ [cytosol] + Tyrosyl-Alanine [cytosol]. Transport of TyrAla, Extracellular, encoded by SLC15A1 or SLC15A2. Closed in the default model.
- H+ [extracellular] + Tyrosyl-Alaninyl-Phenylalanine [extracellular] -> H+ [cytosol] + Tyrosyl-Alaninyl-Phenylalanine [cytosol]. Transport of TyrAlaPhe, Extracellular, encoded by SLC15A1 or SLC15A2. Closed in the default model.
- H+ [extracellular] + Tyrosyl-Arginyl-Glutamate [extracellular] -> H+ [cytosol] + Tyrosyl-Arginyl-Glutamate [cytosol]. Transport of TyrArgGlu, Extracellular, encoded by SLC15A1 or SLC15A2. Closed in the default model.
- H+ [extracellular] + Tyrosyl-Arginyl-Serine [extracellular] -> H+ [cytosol] + Tyrosyl-Arginyl-Serine [cytosol]. Transport of TyrArgSer, Extracellular, encoded by SLC15A1 or SLC15A2. Closed in the default model.
- H+ [extracellular] + Tyrosyl-Aspartyl-Arginine [extracellular] -> H+ [cytosol] + Tyrosyl-Aspartyl-Arginine [cytosol]. Transport of TyrAspArg, Extracellular, encoded by SLC15A1 or SLC15A2. Closed in the default model.
- H+ [extracellular] + Tyrosyl-Cysteinyl-Glycine [extracellular] -> H+ [cytosol] + Tyrosyl-Cysteinyl-Glycine [cytosol]. Transport of TyrCysGly, Extracellular, encoded by SLC15A1 or SLC15A2. Closed in the default model.
- H+ [extracellular] + Tyrosyl-Cysteinyl-Threonine [extracellular] -> H+ [cytosol] + Tyrosyl-Cysteinyl-Threonine [cytosol]. Transport of TyrCysThr, Extracellular, encoded by SLC15A1 or SLC15A2. Closed in the default model.
- H+ [extracellular] + Tyrosyl-Glutamate [extracellular] -> H+ [cytosol] + Tyrosyl-Glutamate [cytosol]. Transport of TyrGlu, Extracellular, encoded by SLC15A1 or SLC15A2. Closed in the default model.
- H+ [extracellular] + Tyrosyl-Leucyl-Arginine [extracellular] -> H+ [cytosol] + Tyrosyl-Leucyl-Arginine [cytosol]. Transport of TyrLeuArg, Extracellular, encoded by SLC15A1 or SLC15A2. Closed in the default model.
- H+ [extracellular] + Tyrosyl-Phenylalanyl-Tyrosine [extracellular] -> H+ [cytosol] + Tyrosyl-Phenylalanyl-Tyrosine [cytosol]. Transport of TyrPhetyr, Extracellular, encoded by SLC15A1 or SLC15A2. Closed in the default model.
- H+ [extracellular] + Tyrosyl-Threonine [extracellular] -> H+ [cytosol] + Tyrosyl-Threonine [cytosol]. Transport of TyrThr, Extracellular, encoded by SLC15A1 or SLC15A2. Closed in the default model.
- H+ [extracellular] + Tyrosyl-Tryptophanyl-Phenylalanine [extracellular] -> H+ [cytosol] + Tyrosyl-Tryptophanyl-Phenylalanine [cytosol]. Transport of TyrTrpPhe, Extracellular, encoded by SLC15A1 or SLC15A2. Closed in the default model.
- H+ [extracellular] + Tyrosyl-Tyrosine [extracellular] -> H+ [cytosol] + Tyrosyl-Tyrosine [cytosol]. Transport of Tyrtyr, Extracellular, encoded by SLC15A1 or SLC15A2. Closed in the default model.
- H+ [extracellular] + Tyrosyl-Valyl-Methionine [extracellular] -> H+ [cytosol] + Tyrosyl-Valyl-Methionine [cytosol]. Transport of TyrValMet, Extracellular, encoded by SLC15A1 or SLC15A2. Closed in the default model.
- H+ [extracellular] + Valyl-Arginyl-Glycine [extracellular] -> H+ [cytosol] + Valyl-Arginyl-Glycine [cytosol]. Transport of ValArgGly, Extracellular, encoded by SLC15A1 or SLC15A2. Closed in the default model.
- H+ [extracellular] + Valyl-Histidyl-Asparagine [extracellular] -> H+ [cytosol] + Valyl-Histidyl-Asparagine [cytosol]. Transport of ValHisAsn, Extracellular, encoded by SLC15A1 or SLC15A2. Closed in the default model.
- H+ [extracellular] + Valyl-Leucyl-Phenylalanine [extracellular] -> H+ [cytosol] + Valyl-Leucyl-Phenylalanine [cytosol]. Transport of ValLeuPhe, Extracellular, encoded by SLC15A1 or SLC15A2. Closed in the default model.
- H+ [extracellular] + Valyl-Lysyl-Tyrosine [extracellular] -> H+ [cytosol] + Valyl-Lysyl-Tyrosine [cytosol]. Transport of ValLystyr, Extracellular, encoded by SLC15A1 or SLC15A2. Closed in the default model.
- H+ [extracellular] + Valyl-Phenylalanyl-Arginine [extracellular] -> H+ [cytosol] + Valyl-Phenylalanyl-Arginine [cytosol]. Transport of ValPheArg, Extracellular, encoded by SLC15A1 or SLC15A2. Closed in the default model.
- H+ [extracellular] + Valyl-Prolyl-Tryptophan [extracellular] -> H+ [cytosol] + Valyl-Prolyl-Tryptophan [cytosol]. Transport of ValProTrp, Extracellular, encoded by SLC15A1 or SLC15A2. Closed in the default model.
- H+ [extracellular] + Valyl-Seryl-Arginine [extracellular] -> H+ [cytosol] + Valyl-Seryl-Arginine [cytosol]. Transport of ValSerArg, Extracellular, encoded by SLC15A1 or SLC15A2. Closed in the default model.
- H+ [extracellular] + Valyl-Tryptophanyl-Phenylalanine [extracellular] -> H+ [cytosol] + Valyl-Tryptophanyl-Phenylalanine [cytosol]. Transport of ValTrpPhe, Extracellular, encoded by SLC15A1 or SLC15A2. Closed in the default model.
- H+ [extracellular] + Valyl-Tryptophanyl-Valine [extracellular] -> H+ [cytosol] + Valyl-Tryptophanyl-Valine [cytosol]. Transport of ValTrpVal, Extracellular, encoded by SLC15A1 or SLC15A2. Closed in the default model.
- H+ [extracellular] + Valyl-Valine [extracellular] -> H+ [cytosol] + Valyl-Valine [cytosol]. Transport of ValVal, Extracellular, encoded by SLC15A1 or SLC15A2. Closed in the default model.
- H+ [extracellular] + Tryptophanyl-Glycyl-Aspartate [extracellular] -> H+ [cytosol] + Tryptophanyl-Glycyl-Aspartate [cytosol]. Transport of TrpGlyAsp, Extracellular, encoded by SLC15A1 or SLC15A2. Closed in the default model.
- 1-Gamma-Linolenoyl-Cholesterol, Cholesterol-Ester (18:3, Delta 6, 9, 12) [extracellular] -> 1-Gamma-Linolenoyl-Cholesterol, Cholesterol-Ester (18:3, Delta 6, 9, 12) [cytosol]. Transport of 1-Gamma-Linolenoyl-Cholesterol, Cholesterol-Ester (18:3, Delta 6, 9, 12), no gene assigned. Closed in the default model.
- 1-Gamma-Linolenoyl-Cholesterol, Cholesterol-Ester (18:3, Delta 6, 9, 12) [cytosol] -> 1-Gamma-Linolenoyl-Cholesterol, Cholesterol-Ester (18:3, Delta 6, 9, 12) [lysosome]. Intracellular Transport of 1-Gamma-Linolenoyl-Cholesterol, Cholesterol-Ester (18:3, Delta 6, 9, 12), no gene assigned. Closed in the default model.
- 1-Linoleoyl-Cholesterol, Cholesterol-Ester (18:2, Delta 9, 12) [extracellular] -> 1-Linoleoyl-Cholesterol, Cholesterol-Ester (18:2, Delta 9, 12) [cytosol]. Transport of 1-Gamma-Linolenoyl-Cholesterol, Cholesterol-Ester (18:2, Delta 9, 12), no gene assigned. Closed in the default model.
- 1-Linoleoyl-Cholesterol, Cholesterol-Ester (18:2, Delta 9, 12) [cytosol] -> 1-Linoleoyl-Cholesterol, Cholesterol-Ester (18:2, Delta 9, 12) [lysosome]. Intracellular Transport of 1-Linoleoyl-Cholesterol, Cholesterol-Ester (18:2, Delta 9, 12), no gene assigned. Closed in the default model.
- 1-Vaccenoyl-Cholesterol, Cholesterol-Ester (18:1, Delta 11) [extracellular] -> 1-Vaccenoyl-Cholesterol, Cholesterol-Ester (18:1, Delta 11) [cytosol]. Transport of 1-Vaccenoyl-Cholesterol, Cholesterol-Ester (18:1, Delta 11), no gene assigned. Closed in the default model.
- 1-Vaccenoyl-Cholesterol, Cholesterol-Ester (18:1, Delta 11) [cytosol] -> 1-Vaccenoyl-Cholesterol, Cholesterol-Ester (18:1, Delta 11) [lysosome]. Intracellular Transport of 1-Vaccenoyl-Cholesterol, Cholesterol-Ester (18:1, Delta 11), no gene assigned. Closed in the default model.
- 1-Timnodnoyl-Cholesterol, Cholesterol-Ester (20:5, Delta 5,8,11,14,17) [extracellular] -> 1-Timnodnoyl-Cholesterol, Cholesterol-Ester (20:5, Delta 5,8,11,14,17) [cytosol]. Transport of 1-Timnodnoyl-Cholesterol, Cholesterol-Ester (20:5, Delta 5, 8, 11, 14, 17), no gene assigned. Closed in the default model.
- 1-Timnodnoyl-Cholesterol, Cholesterol-Ester (20:5, Delta 5,8,11,14,17) [cytosol] -> 1-Timnodnoyl-Cholesterol, Cholesterol-Ester (20:5, Delta 5,8,11,14,17) [lysosome]. Intracellular Transport of 1-Timnodnoyl-Cholesterol, Cholesterol-Ester (20:5, Delta 5, 8, 11, 14, 17), no gene assigned. Closed in the default model.
- Cholesteryl Arachidonate, Cholesterol-Ester (20:4, Delta 5,8,11,14) [extracellular] -> Cholesteryl Arachidonate, Cholesterol-Ester (20:4, Delta 5,8,11,14) [cytosol]. Transport of Cholesteryl Arachidonate, Cholesterol-Ester (20:4, Delta 5, 8, 11, 14), no gene assigned. Closed in the default model.
- Cholesteryl Arachidonate, Cholesterol-Ester (20:4, Delta 5,8,11,14) [cytosol] -> Cholesteryl Arachidonate, Cholesterol-Ester (20:4, Delta 5,8,11,14) [lysosome]. Intracellular Transport of Cholesteryl Arachidonate, Cholesterol-Ester (20:4, Delta 5, 8, 11, 14), no gene assigned. Closed in the default model.
- Cholesteryl Docosahexanoate, Cholesterol-Ester (22:6, Delta 4,7,10,13,16,19) [extracellular] -> Cholesteryl Docosahexanoate, Cholesterol-Ester (22:6, Delta 4,7,10,13,16,19) [cytosol]. Transport of Cholesteryl Docosahexanoate, Cholesterol-Ester (22:6, Delta 4, 7, 10, 13, 16, 19), no gene assigned. Closed in the default model.
- Cholesteryl Docosahexanoate, Cholesterol-Ester (22:6, Delta 4,7,10,13,16,19) [cytosol] -> Cholesteryl Docosahexanoate, Cholesterol-Ester (22:6, Delta 4,7,10,13,16,19) [lysosome]. Intracellular Transport of Cholesteryl Docosahexanoate, Cholesterol-Ester (22:6, Delta 4, 7, 10, 13, 16, 19), no gene assigned. Closed in the default model.
- 3-Hydroxy Butyryl Carnitine [extracellular] <-> 3-Hydroxy Butyryl Carnitine [cytosol]. Transport of 3-Hydroxy Butyryl Carnitine, no gene assigned.
- 3-Hydroxydodecanoylcarnitine [extracellular] <-> 3-Hydroxydodecanoylcarnitine [cytosol]. Transport of 3-Hydroxydodecanoylcarnitine, no gene assigned.
- 3-Hydroxydecanoylcarnitine [extracellular] <-> 3-Hydroxydecanoylcarnitine [cytosol]. Transport of 3-Hydroxydecanoylcarnitine, no gene assigned.
- 3-Hydroxyhexadecenoylcarnitine [extracellular] <-> 3-Hydroxyhexadecenoylcarnitine [cytosol]. Transport of 3-Hydroxyhexadecenoylcarnitine, no gene assigned.
- 3-Hydroxyhexadecanoylcarnitine [extracellular] <-> 3-Hydroxyhexadecanoylcarnitine [cytosol]. Transport of 3-Hydroxyhexadecanoylcarnitine, no gene assigned.
- 3-Hydroxy-Isovaleryl Carnitine [extracellular] <-> 3-Hydroxy-Isovaleryl Carnitine [cytosol]. Transport of 3-Hydroxy-Isovaleryl Carnitine, no gene assigned.
- 3-Hydroxyoctadecadienoylcarnitine [extracellular] <-> 3-Hydroxyoctadecadienoylcarnitine [cytosol]. Transport of 3-Hydroxyoctadecadienoylcarnitine, no gene assigned.
- 3-Hydroxyoctadecanoyl Carnitine [extracellular] <-> 3-Hydroxyoctadecanoyl Carnitine [cytosol]. Transport of 3-Hydroxyoctadecanoyl Carnitine, no gene assigned.
- 3-Hydroxy-Octadecenoyl Carnitine [extracellular] -> 3-Hydroxy-Octadecenoyl Carnitine [cytosol]. Transport of 3-Hydroxy-Octadecenoyl Carnitine, no gene assigned. Closed in the default model.
- 3-Hydroxy-Tetradecanoyl Carnitine [extracellular] <-> 3-Hydroxy-Tetradecanoyl Carnitine [cytosol]. Transport of 3-Hydroxy-Tetradecanoyl Carnitine, no gene assigned.
- 3-Hydroxy Tetradecenoyl-7-Carnitine [extracellular] <-> 3-Hydroxy Tetradecenoyl-7-Carnitine [cytosol]. Transport of 3-Hydroxy Tetradecenoyl-7-Carnitine, no gene assigned.
- 3-Hydroxy Trans7,10-Hexadecadienoyl Carnitine [extracellular] -> 3-Hydroxy Trans7,10-Hexadecadienoyl Carnitine [cytosol]. Transport of 3-Hydroxy Trans7, 10-Hexadecadienoyl Carnitine, no gene assigned. Closed in the default model.
- 3-Hydroxy Trans5,8Tetradecadienoyl Carnitine [extracellular] <-> 3-Hydroxy Trans5,8Tetradecadienoyl Carnitine [cytosol]. Transport of 3-Hydroxy Trans5, 8Tetradecadienoyl Carnitine, no gene assigned.
- Decenoyl Carnitine [extracellular] -> Decenoyl Carnitine [cytosol]. Transport of Decenoyl Carnitine, no gene assigned. Closed in the default model.
- Decanoyl Carnitine [extracellular] <-> Decanoyl Carnitine [cytosol]. Transport of Decanoyl Carnitine, no gene assigned.
- Sebacoyl Carnitine [extracellular] -> Sebacoyl Carnitine [cytosol]. Transport of Sebacoyl Carnitine, no gene assigned. Closed in the default model.
- Dodecanedioyl Carnitine [extracellular] <-> Dodecanedioyl Carnitine [cytosol]. Transport of Dodecanedioyl Carnitine, no gene assigned.
- Hexadecanedioic Acid Mono-L-Carnitine Ester [extracellular] <-> Hexadecanedioic Acid Mono-L-Carnitine Ester [cytosol]. Transport of Hexadecanedioic Acid Mono-L-Carnitine Ester, no gene assigned.
- Malonyl Carnitine [extracellular] -> Malonyl Carnitine [cytosol]. Transport of Malonyl Carnitine, no gene assigned. Closed in the default model.
- Succinyl Carnitine [extracellular] -> Succinyl Carnitine [cytosol]. Transport of Succinyl Carnitine, no gene assigned. Closed in the default model.
- Tiglyl Carnitine [extracellular] <-> Tiglyl Carnitine [cytosol]. Transport of Tiglyl Carnitine, no gene assigned.